Nucleotide metabolism - Aspergillus fumigatus
KEGG pathway afm01232
Organism: Aspergillus fumigatus (Eukaryotes > Fungi > Ascomycetes > Eurotiomycetes)
Projected from a reference pathway through KEGG orthologs, so not all of it need apply to this organism.
Class: Pathway map

Deoxyribonucleotide biosynthesis, ADP/GDP/CDP/UDP => dATP/dGTP/dCTP/dUTP (module M00053, complete in this genome)
1) ADP => dADP. dADP + Thioredoxin disulfide + H2O <=> Thioredoxin + ADP (R02017, EC 1.17.4.1). Catalysed by ribonucleoside-diphosphate reductase subunit M1: AFUA_4G06690; ribonucleoside-diphosphate reductase subunit M2: AFUA_5G12350.
2) dADP <=> dATP. ATP + dADP <=> ADP + dATP (R01137, EC 2.7.4.6). Catalysed by nucleoside-diphosphate kinase: AFUA_5G03490.
3) New starting compound: GDP => dGDP. dGDP + Thioredoxin disulfide + H2O <=> GDP + Thioredoxin (R02019, EC 1.17.4.1). Catalysed by ribonucleoside-diphosphate reductase subunit M1: AFUA_4G06690; ribonucleoside-diphosphate reductase subunit M2: AFUA_5G12350.
4) dGDP <=> dGTP. ATP + dGDP <=> ADP + dGTP (R01857, EC 2.7.4.6). Catalysed by nucleoside-diphosphate kinase: AFUA_5G03490.
5) New starting compound: CDP => dCDP. dCDP + Thioredoxin disulfide + H2O <=> Thioredoxin + CDP (R02024, EC 1.17.4.1). Catalysed by ribonucleoside-diphosphate reductase subunit M1: AFUA_4G06690; ribonucleoside-diphosphate reductase subunit M2: AFUA_5G12350.
6) dCDP <=> dCTP. ATP + dCDP <=> ADP + dCTP (R02326, EC 2.7.4.6). Catalysed by nucleoside-diphosphate kinase: AFUA_5G03490.
7) New starting compound: UDP <=> dUDP. dUDP + Thioredoxin disulfide + H2O <=> Thioredoxin + UDP (R02018, EC 1.17.4.1). Catalysed by ribonucleoside-diphosphate reductase subunit M1: AFUA_4G06690; ribonucleoside-diphosphate reductase subunit M2: AFUA_5G12350.
8) dUDP <=> dUTP. ATP + dUDP <=> ADP + dUTP (R02331, EC 2.7.4.6). Catalysed by nucleoside-diphosphate kinase: AFUA_5G03490.

Pyrimidine deoxyribonucleotide biosynthesis, UDP => dTTP (module M00938, complete in this genome)
1) UDP <=> dUDP. Reaction R02018 (AFUA_4G06690, AFUA_5G12350), as in step 7 of module M00053.
2) dUDP <=> dUTP. Reaction R02331 (AFUA_5G03490), as in step 8 of module M00053.
3) dUTP => dUMP. dUTP + H2O <=> dUMP + Diphosphate (R02100, EC 3.6.1.23). Catalysed by dUTP diphosphatase: AFUA_1G02890, AFUA_3G14580, AFUA_7G04990.
4) dUMP => dTMP. dUMP + 5,10-Methylenetetrahydrofolate <=> Dihydrofolate + dTMP (R02101, EC 2.1.1.45). Catalysed by thymidylate synthase: AFUA_4G04270.
5) dTMP => dTDP. ATP + dTMP <=> ADP + dTDP (R02094, EC 2.7.4.9). Catalysed by dTMP kinase: AFUA_5G03460.
6) dTDP <=> dTTP. ATP + dTDP <=> ADP + dTTP (R02093, EC 2.7.4.6). Catalysed by nucleoside-diphosphate kinase: AFUA_5G03490.

Adenine ribonucleotide degradation, AMP => Urate (module M00958, complete in this genome)
1) AMP => IMP. AMP + H2O <=> IMP + Ammonia (R00181, EC 3.5.4.6). Catalysed by AMP deaminase: AFUA_8G02860.
2) IMP => Inosine. IMP + H2O <=> Inosine + Orthophosphate (R01126, EC 3.1.3.99, 3.1.3.-). Catalysed by IMP and pyridine-specific 5'-nucleotidase: AFUA_4G00970.
3) From the substrate of step 1: AMP => Adenosine. Reaction R00183. No gene is listed for this step.
4) Adenosine => Inosine. Adenosine + H2O <=> Inosine + Ammonia (R01560, EC 3.5.4.4). Catalysed by adenosine deaminase CECR1: AFUA_3G15090, AFUA_6G13180.
5) Inosine <=> Hypoxanthine. Inosine + Orthophosphate <=> Hypoxanthine + alpha-D-Ribose 1-phosphate (R01863, EC 2.4.2.1). Catalysed by purine-nucleoside phosphorylase: AFUA_6G05320.
6) Hypoxanthine => Xanthine. Hypoxanthine + NAD+ + H2O <=> Xanthine + NADH + H+ (R01768, EC 1.17.1.4). Catalysed by xanthine dehydrogenase/oxidase: AFUA_4G11220. Alternatively: Hypoxanthine + Oxygen + H2O <=> Xanthine + Hydrogen peroxide (R01769, EC 1.17.3.2). Catalysed by xanthine dehydrogenase/oxidase: AFUA_4G11220.
7) Xanthine => Urate. Xanthine + NAD+ + H2O <=> Urate + NADH + H+ (R02103, EC 1.17.1.4). Catalysed by xanthine dehydrogenase/oxidase: AFUA_4G11220. Alternatively: Xanthine + H2O + Oxygen <=> Urate + Hydrogen peroxide (R02107, EC 1.17.3.2). Catalysed by xanthine dehydrogenase/oxidase: AFUA_4G11220.

Adenine ribonucleotide biosynthesis, IMP => ADP,ATP (module M00049, complete in this genome)
1) IMP => N6-(1,2-Dicarboxyethyl)-AMP. GTP + IMP + L-Aspartate <=> GDP + Orthophosphate + N6-(1,2-Dicarboxyethyl)-AMP (R01135, EC 6.3.4.4). Catalysed by adenylosuccinate synthase: AFUA_1G15450.
2) N6-(1,2-Dicarboxyethyl)-AMP => AMP. N6-(1,2-Dicarboxyethyl)-AMP <=> Fumarate + AMP (R01083, EC 4.3.2.2). Catalysed by adenylosuccinate lyase: AFUA_2G11940.
3) AMP <=> ADP. ATP + AMP <=> 2 ADP (R00127, EC 2.7.4.3). Catalysed by adenylate kinase: AFUA_1G07530; adenylate kinase: AFUA_5G05570. Alternatively: Nucleoside triphosphate + AMP <=> NDP + ADP (R00333, EC 2.7.4.10). Catalysed by nucleoside-triphosphate--adenylate kinase: AFUA_1G03420.
4) ADP <=> ATP. ATP + NDP <=> ADP + Nucleoside triphosphate (R00331, EC 2.7.4.6). Catalysed by nucleoside-diphosphate kinase: AFUA_5G03490.

Guanine ribonucleotide biosynthesis, IMP => GDP,GTP (module M00050, complete in this genome)
1) IMP => Xanthosine 5'-phosphate. IMP + NAD+ + H2O <=> Xanthosine 5'-phosphate + NADH + H+ (R01130, EC 1.1.1.205). Catalysed by IMP dehydrogenase: AFUA_2G03610.
2) Xanthosine 5'-phosphate => GMP. ATP + Xanthosine 5'-phosphate + Ammonia <=> AMP + Diphosphate + GMP (R01230, EC 6.3.5.2). Catalysed by GMP synthase (glutamine-hydrolysing): AFUA_3G01110. Alternatively: ATP + Xanthosine 5'-phosphate + L-Glutamine + H2O <=> AMP + Diphosphate + GMP + L-Glutamate (R01231, EC 6.3.5.2). Catalysed by GMP synthase (glutamine-hydrolysing): AFUA_3G01110.
3) GMP <=> GDP. ATP + GMP <=> ADP + GDP (R00332, EC 2.7.4.8). Catalysed by guanylate kinase: AFUA_1G08840.
4) GDP <=> GTP. ATP + GDP <=> ADP + GTP (R00330, EC 2.7.4.6). Catalysed by nucleoside-diphosphate kinase: AFUA_5G03490.

Pyrimidine ribonucleotide biosynthesis, UMP => UDP/UTP,CDP/CTP (module M00052, complete in this genome)
1) UMP <=> UDP. ATP + UMP <=> ADP + UDP (R00158, EC 2.7.4.14). Catalysed by UMP-CMP kinase: AFUA_7G03990.
2) UDP <=> UTP. ATP + UDP <=> ADP + UTP (R00156, EC 2.7.4.6). Catalysed by nucleoside-diphosphate kinase: AFUA_5G03490.
3) UTP => CTP. ATP + UTP + Ammonia <=> ADP + Orthophosphate + CTP (R00571, EC 6.3.4.2). Catalysed by CTP synthase: AFUA_7G05210. Alternatively: ATP + UTP + L-Glutamine + H2O <=> ADP + Orthophosphate + CTP + L-Glutamate (R00573, EC 6.3.4.2). Catalysed by CTP synthase: AFUA_7G05210.
4) CTP <=> CDP. ATP + CDP <=> ADP + CTP (R00570, EC 2.7.4.6). Catalysed by nucleoside-diphosphate kinase: AFUA_5G03490.

Guanine ribonucleotide degradation, GMP => Urate (module M00959, partly present)
1) GMP => Guanosine. Reaction R01227. No gene is listed for this step.
2) Guanosine <=> Guanine. Guanosine + Orthophosphate <=> Guanine + alpha-D-Ribose 1-phosphate (R02147, EC 2.4.2.1). Catalysed by purine-nucleoside phosphorylase: AFUA_6G05320.
3) Guanine => Xanthine. Guanine + H2O <=> Xanthine + Ammonia (R01676, EC 3.5.4.3). Catalysed by guanine deaminase: AFUA_4G03770, AFUA_6G10210.
4) Xanthine => Urate. Reaction R02103 (AFUA_4G11220), as in step 7 of module M00958. Alternatively: Reaction R02107 (AFUA_4G11220), as in step 7 of module M00958.

Further reactions
* ADP => AMP. ADP + H2O <=> AMP + Orthophosphate (R00122, EC 3.6.1.5). Catalysed by Golgi apyrase: AFUA_5G11010.
* Adenine <=> AMP. AMP + Diphosphate <=> Adenine + 5-Phospho-alpha-D-ribose 1-diphosphate (R00190, EC 2.4.2.7). Catalysed by adenine phosphoribosyltransferase: AFUA_7G02310.
* Adenine => Hypoxanthine. Adenine + H2O <=> Hypoxanthine + Ammonia (R01244, EC 3.5.4.2). Catalysed by adenine deaminase: AFUA_2G09150.
* GDP => GMP. GDP + H2O <=> GMP + Orthophosphate (R00328, EC 3.6.1.5). Catalysed by Golgi apyrase: AFUA_5G11010.
* dGMP => Deoxyguanosine. dGMP + H2O <=> Deoxyguanosine + Orthophosphate (R01968, EC 3.1.3.89). Catalysed by 5'-deoxynucleotidase: AFUA_2G11680.
* Deoxyguanosine <=> Guanine. Deoxyguanosine + Orthophosphate <=> Guanine + 2-Deoxy-D-ribose 1-phosphate (R01969, EC 2.4.2.1). Catalysed by purine-nucleoside phosphorylase: AFUA_6G05320.
* dGMP <=> dGDP. ATP + dGMP <=> ADP + dGDP (R02090, EC 2.7.4.8). Catalysed by guanylate kinase: AFUA_1G08840.
* CDP => CMP. CDP + H2O <=> CMP + Orthophosphate (R00514, EC 3.6.1.5). Catalysed by Golgi apyrase: AFUA_5G11010.
* Cytosine => Uracil. Cytosine + H2O <=> Uracil + Ammonia (R00974, EC 3.5.4.1). Catalysed by cytosine/creatinine deaminase: AFUA_1G05050.
* Uracil => UMP. UMP + Diphosphate <=> Uracil + 5-Phospho-alpha-D-ribose 1-diphosphate (R00966, EC 2.4.2.9). Catalysed by uracil phosphoribosyltransferase: AFUA_2G16200, AFUA_5G05460.
* Uridine => UMP. ATP + Uridine <=> ADP + UMP (R00964, EC 2.7.1.48). Catalysed by uridine kinase: AFUA_2G05430.
* Uridine => UMP. GTP + Uridine <=> GDP + UMP (R00968, EC 2.7.1.48). Catalysed by uridine kinase: AFUA_2G05430.
* Uridine => Uracil. Uridine + H2O <=> Uracil + D-Ribose (R01080, EC 3.2.2.3). Catalysed by uridine nucleosidase: AFUA_1G05530.
* Cytidine => CMP. ATP + Cytidine <=> ADP + CMP (R00513, EC 2.7.1.48). Catalysed by uridine kinase: AFUA_2G05430.
* CMP <=> CDP. ATP + CMP <=> ADP + CDP (R00512, EC 2.7.4.14). Catalysed by UMP-CMP kinase: AFUA_7G03990.
* Cytidine => CMP. GTP + Cytidine <=> GDP + CMP (R00517, EC 2.7.1.48). Catalysed by uridine kinase: AFUA_2G05430.
* Cytidine => Uridine. Cytidine + H2O <=> Uridine + Ammonia (R01878, EC 3.5.4.5). Catalysed by cytidine deaminase: AFUA_8G02770.
* dCMP => dUMP. dCMP + H2O <=> dUMP + Ammonia (R01663, EC 3.5.4.12). Catalysed by dCMP deaminase: AFUA_2G06240.
* dUMP => dUDP. ATP + dUMP <=> ADP + dUDP (R02098, EC 2.7.4.9). Catalysed by dTMP kinase: AFUA_5G03460.
* dUMP => Deoxyuridine. dUMP + H2O <=> Deoxyuridine + Orthophosphate (R02102, EC 3.1.3.89). Catalysed by 5'-deoxynucleotidase: AFUA_2G11680.
* dCMP => Deoxycytidine. dCMP + H2O <=> Deoxycytidine + Orthophosphate (R01664, EC 3.1.3.89). Catalysed by 5'-deoxynucleotidase: AFUA_2G11680.
* dCMP <=> dCDP. ATP + dCMP <=> ADP + dCDP (R01665, EC 2.7.4.14). Catalysed by UMP-CMP kinase: AFUA_7G03990.
* Deoxycytidine => Deoxyuridine. Deoxycytidine + H2O <=> Deoxyuridine + Ammonia (R02485, EC 3.5.4.5). Catalysed by cytidine deaminase: AFUA_8G02770.
* dTMP => Thymidine. dTMP + H2O <=> Thymidine + Orthophosphate (R01569, EC 3.1.3.89). Catalysed by 5'-deoxynucleotidase: AFUA_2G11680.
* dTDP => dTMP. dTDP + H2O <=> dTMP + Orthophosphate (R02092, EC 3.6.1.5). Catalysed by Golgi apyrase: AFUA_5G11010.
* dTTP => dTDP. dTTP + H2O <=> dTDP + Orthophosphate (R02095, EC 3.6.1.5). Catalysed by Golgi apyrase: AFUA_5G11010.
* dTTP => dTMP. dTTP + H2O <=> dTMP + Diphosphate (R11323, EC 3.6.1.-). Catalysed by nucleoside triphosphate pyrophosphatase: AFUA_1G15580.
* Adenosine <=> AMP. ATP + Adenosine <=> ADP + AMP (R00185, EC 2.7.1.20). Catalysed by adenosine kinase: AFUA_5G06390.
* Adenosine <=> Adenine. Adenosine + Orthophosphate <=> Adenine + alpha-D-Ribose 1-phosphate (R01561, EC 2.4.2.1). Catalysed by purine-nucleoside phosphorylase: AFUA_6G05320.
* Xanthosine <=> Xanthine. Xanthosine + Orthophosphate <=> Xanthine + alpha-D-Ribose 1-phosphate (R02297, EC 2.4.2.1). Catalysed by purine-nucleoside phosphorylase: AFUA_6G05320.
* ATP => ADP. ATP + H2O <=> ADP + Orthophosphate (R00086, EC 3.6.1.5). Catalysed by Golgi apyrase: AFUA_5G11010.
* GTP => GDP. GTP + H2O <=> GDP + Orthophosphate (R00335, EC 3.6.1.5). Catalysed by Golgi apyrase: AFUA_5G11010.
* UTP => UDP. UTP + H2O <=> UDP + Orthophosphate (R00159, EC 3.6.1.5). Catalysed by Golgi apyrase: AFUA_5G11010.
* UTP => UMP. UTP + H2O <=> UMP + Diphosphate (R00662, EC 3.6.1.-). Catalysed by nucleoside triphosphate pyrophosphatase: AFUA_1G15580.
* CTP => CMP. CTP + H2O <=> CMP + Diphosphate (R00515, EC 3.6.1.-). Catalysed by nucleoside triphosphate pyrophosphatase: AFUA_1G15580.
* CTP => CDP. CTP + H2O <=> CDP + Orthophosphate (R00569, EC 3.6.1.5). Catalysed by Golgi apyrase: AFUA_5G11010.
* XTP => Xanthosine 5'-phosphate. XTP + H2O <=> Xanthosine 5'-phosphate + Diphosphate (R02720, EC 3.6.1.66). Catalysed by XTP/dITP diphosphohydrolase: AFUA_5G05560.
* dIDP <=> dITP. ATP + dIDP <=> ADP + dITP (R03530, EC 2.7.4.6). Catalysed by nucleoside-diphosphate kinase: AFUA_5G03490.
* dITP => 2'-Deoxyinosine 5'-phosphate. dITP + H2O <=> 2'-Deoxyinosine 5'-phosphate + Diphosphate (R03531, EC 3.6.1.66). Catalysed by XTP/dITP diphosphohydrolase: AFUA_5G05560.
* 2'-Deoxyinosine 5'-phosphate => Deoxyinosine. 2'-Deoxyinosine 5'-phosphate + H2O <=> Deoxyinosine + Orthophosphate (R12958, EC 3.1.3.89). Catalysed by 5'-deoxynucleotidase: AFUA_2G11680.
* Deoxyinosine <=> Hypoxanthine. Deoxyinosine + Orthophosphate <=> Hypoxanthine + 2-Deoxy-D-ribose 1-phosphate (R02748, EC 2.4.2.1). Catalysed by purine-nucleoside phosphorylase: AFUA_6G05320.
* ITP => IDP. ITP + H2O <=> IDP + Orthophosphate (R00719, EC 3.6.1.5). Catalysed by Golgi apyrase: AFUA_5G11010.
* IDP <=> ITP. ATP + IDP <=> ADP + ITP (R00722, EC 2.7.4.6). Catalysed by nucleoside-diphosphate kinase: AFUA_5G03490.
* IDP => IMP. IDP + H2O <=> IMP + Orthophosphate (R00961, EC 3.6.1.5). Catalysed by Golgi apyrase: AFUA_5G11010.
* dAMP <=> dADP. ATP + dAMP <=> ADP + dADP (R01547, EC 2.7.4.3). Catalysed by adenylate kinase: AFUA_1G07530; adenylate kinase: AFUA_5G05570.
* dAMP => Deoxyadenosine. dAMP + H2O <=> Deoxyadenosine + Orthophosphate (R02088, EC 3.1.3.89). Catalysed by 5'-deoxynucleotidase: AFUA_2G11680.
* Deoxyadenosine => Deoxyinosine. Deoxyadenosine + H2O <=> Deoxyinosine + Ammonia (R02556, EC 3.5.4.4). Catalysed by adenosine deaminase CECR1: AFUA_3G15090, AFUA_6G13180.
* Deoxyadenosine <=> Adenine. Deoxyadenosine + Orthophosphate <=> Adenine + 2-Deoxy-D-ribose 1-phosphate (R02557, EC 2.4.2.1). Catalysed by purine-nucleoside phosphorylase: AFUA_6G05320.

Modules complete in this genome
* Adenine ribonucleotide biosynthesis, IMP => ADP,ATP (M00049)
* Guanine ribonucleotide biosynthesis, IMP => GDP,GTP (M00050)
* Pyrimidine ribonucleotide biosynthesis, UMP => UDP/UTP,CDP/CTP (M00052)
* Deoxyribonucleotide biosynthesis, ADP/GDP/CDP/UDP => dATP/dGTP/dCTP/dUTP (M00053)
* Pyrimidine deoxyribonucleotide biosynthesis, UDP => dTTP (M00938)
* Adenine ribonucleotide degradation, AMP => Urate (M00958)
